Alanine and aspartate metabolism in Escherichia coli P12b
Subsystem of AGORA2 Escherichia coli P12b, a genome-scale metabolic model of Escherichia coli P12b, version 2.01. It holds 10 reactions and 10 genes.

reaction | equation | compartment | EC | gene rule | PMID
Alanine Racemase | L-alanine <=> D-alanine | cytosol | 5.1.1.1 | Escherichia_coli_P12b__.RAST.CDS.2201 or Escherichia_coli_P12b__.RAST.CDS.4662 | -
D-alanine--D-alanine ligase (EC 6.3.2.4) | 2 D-alanine + ATP => ADP + D-Alanyl-D-alanine + H+ + phosphate | cytosol | 6.3.2.4 | - | -
D-Amino acid dehydrogenase | D-alanine + FAD + H2O => FADH2 + Ammonium + Pyruvate | cytosol | 1.4.99.1 | Escherichia_coli_P12b__.RAST.CDS.2202 | -
Argininosuccinate Lyase | N(omega)-(L-Arginino)succinate <=> L-arginine + Fumarate | cytosol | 4.3.2.1 | Escherichia_coli_P12b__.RAST.CDS.4571 | -
Argininosuccinate Synthase | L-aspartate + ATP + L-citrulline => AMP + N(omega)-(L-Arginino)succinate + H+ + Diphosphate | cytosol | 6.3.4.5 | Escherichia_coli_P12b__.RAST.CDS.3711 | -
Asparagine Synthase (Glutamine-Hydrolysing) | L-aspartate + ATP + L-glutamine + H2O => AMP + L-asparagine + L-glutamate + H+ + Diphosphate | cytosol | 6.3.5.4 | Escherichia_coli_P12b__.RAST.CDS.690 | -
L-Asparagine Amidohydrolase / Cyanoamino Acid Metabolism / Nitrogen Metabolism Ec:3.5.1.1 Ec:3.5.1.38 | L-asparagine + H2O => L-aspartate + Ammonium | cytosol | 3.5.1.38 | Escherichia_coli_P12b__.RAST.CDS.3441 | -
asparagine synthetase | L-aspartate + ATP + Ammonium => AMP + L-asparagine + H+ + Diphosphate | cytosol | 6.3.1.1 | Escherichia_coli_P12b__.RAST.CDS.4355 | -
L-aspartase | L-aspartate => Fumarate + Ammonium | cytosol | 4.3.1.1 | Escherichia_coli_P12b__.RAST.CDS.4754 | -
Aspartate Transaminase | 2-Oxoglutarate + L-aspartate <=> L-glutamate + Oxaloacetate | cytosol | 2.6.1.1 | Escherichia_coli_P12b__.RAST.CDS.1005 | -